stearate biosynthesis II (bacteria and plants) in an organism or community that the file does not name
Subsystem of Scybalousia_sp900543675_corn_gapFilled_adapted (ParkinsonLab/Chicken_microbiome), a genome-scale metabolic model of an organism or community that the file does not name. It holds 32 reactions and 1 gene.
The model file names no subsystems; reactions are grouped by the subsystem or pathway that their identifiers have in BiGG, VMH, KEGG or MetaCyc, so a group may be only a fragment of its pathway.

- H+ + NADH + But-2-enoyl-[acyl-carrier protein] -> NAD + Butyryl-ACP in the cytosol. Butyryl-[acyl-carrier protein]:malonyl-CoA C-acyltransferase(decarboxylating, oxoacyl- and enoyl-reducing) (EC 2.3.1.85, 2.3.1.86), encoded by k141_481_7961_8797. KEGG R04429; MetaNetX MNXR108883.
- H+ + Butyryl-ACP + Malonyl-acyl-carrierprotein- -> CO2 + 3-Oxohexanoyl-[acp] + ACP in the cytosol. butyryl-[acyl-carrier protein]:malonyl-[acyl-carrier-protein] C-acyltransferase (decarboxylating) (EC 2.3.1.85, 2.3.1.86), encoded by k141_481_7961_8797. KEGG R04952; MetaNetX MNXR109245.
- NADP + D-3-Hydroxyhexanoyl-[acp] <-> H+ + NADPH + 3-Oxohexanoyl-[acp] in the cytosol. (3R)-3-Hydroxyhexanoyl-[acyl-carrier-protein]:NADP+ oxidoreductase (EC 2.3.1.85, 2.3.1.86), encoded by k141_481_7961_8797. KEGG R04953; MetaNetX MNXR94952.
- H+ + NADH + (2E)-Dodecenoyl-[acp] -> NAD + Dodecanoyl-ACP in the cytosol. Dodecanoyl-[acyl-carrier protein]:malonyl-CoA C-acyltransferase(decarboxylating, oxoacyl- and enoyl-reducing) (EC 2.3.1.85, 2.3.1.86), encoded by k141_481_7961_8797. KEGG R04724; MetaNetX MNXR109080.
- H+ + Dodecanoyl-ACP + Malonyl-acyl-carrierprotein- -> CO2 + 3-oxotetradecanoyl-acp + ACP in the cytosol. dodecanoyl-[acyl-carrier-protein]:malonyl-[acyl-carrier-protein] C-acyltransferase (decarboxylating) (EC 2.3.1.85, 2.3.1.86), encoded by k141_481_7961_8797. KEGG R04726; MetaNetX MNXR109082.
- NADP + HMA <-> H+ + NADPH + 3-oxotetradecanoyl-acp in the cytosol. (3R)-3-Hydroxytetradecanoyl-[acyl-carrier-protein]:NADP+ oxidoreductase (EC 2.3.1.85, 2.3.1.86), encoded by k141_481_7961_8797. KEGG R04566; MetaNetX MNXR94944.
- H2O + Dodecanoyl-ACP -> H+ + ACP + ddca in the cytosol. Dodecanoyl-[acyl-carrier-protein] hydrolase (EC 3.1.2.21), no gene assigned. KEGG R04014; MetaNetX MNXR108591.
- D-3-Hydroxyhexanoyl-[acp] <-> H2O + (2E)-Hexenoyl-[acp] in the cytosol. (3R)-3-Hydroxybutanoyl-[acyl-carrier-protein] hydro-lyase (EC 2.3.1.85, 2.3.1.86), encoded by k141_481_7961_8797. KEGG R04954; MetaNetX MNXR94887.
- H+ + NADH + (2E)-Hexenoyl-[acp] -> NAD + Hexanoyl-ACP in the cytosol. Hexanoyl-[acyl-carrier protein]:malonyl-CoA C-acyltransferase(decarboxylating, oxoacyl- and enoyl-reducing) (EC 2.3.1.85, 2.3.1.86), encoded by k141_481_7961_8797. KEGG R04955; MetaNetX MNXR109246.
- H+ + Hexanoyl-ACP + Malonyl-acyl-carrierprotein- -> CO2 + 3-oxooctanoyl-acp + ACP in the cytosol. hexanoyl-[acyl-carrier protein]:malonyl-[acyl-carrier-protein] C-acyltransferase (decarboxylating) (EC 2.3.1.85, 2.3.1.86), encoded by k141_481_7961_8797. KEGG R04957; MetaNetX MNXR109248.
- NADP + (R)-3-Hydroxyoctanoyl-[acyl-carrier protein] <-> H+ + NADPH + 3-oxooctanoyl-acp in the cytosol. (3R)-3-Hydroxyoctanoyl-[acyl-carrier-protein]:NADP+ oxidoreductase (EC 2.3.1.85, 2.3.1.86), encoded by k141_481_7961_8797. KEGG R04536; MetaNetX MNXR94953.
- R-3-hydroxypalmitoyl-acyl-carrierprotein- <-> H2O + (2E)-Hexadecenoyl-[acp] in the cytosol. (3R)-3-Hydroxypalmitoyl-[acyl-carrier-protein] hydro-lyase (EC 2.3.1.85, 2.3.1.86), encoded by k141_481_7961_8797. KEGG R04544; MetaNetX MNXR94881.
- H+ + NADH + (2E)-Hexadecenoyl-[acp] -> NAD + hexadecanoyl-acp in the cytosol. Hexadecanoyl-[acyl-carrier protein]:malonyl-CoA C-acyltransferase(decarboxylating, oxoacyl- and enoyl-reducing) (EC 2.3.1.85, 2.3.1.86), encoded by k141_481_7961_8797. KEGG R04969; MetaNetX MNXR109258.
- (R)-3-Hydroxyoctanoyl-[acyl-carrier protein] -> H2O + (2E)-Octenoyl-[acp] in the cytosol. (3R)-3-Hydroxybutanoyl-[acyl-carrier-protein] hydro-lyase (EC 2.3.1.85, 2.3.1.86), encoded by k141_481_7961_8797. KEGG R04537; MetaNetX MNXR94888.
- H+ + NADH + (2E)-Octenoyl-[acp] -> NAD + Octanoyl-ACP in the cytosol. Octanoyl-[acyl-carrier protein]:malonyl-CoA C-acyltransferase(decarboxylating, oxoacyl- and enoyl-reducing) (EC 2.3.1.85, 2.3.1.86), encoded by k141_481_7961_8797. KEGG R04958; MetaNetX MNXR109249.
- H+ + Octanoyl-ACP + Malonyl-acyl-carrierprotein- -> CO2 + 3-oxodecanoyl-acp + ACP in the cytosol. Octanoyl-[acyl-carrier protein]:malonyl-[acyl-carrier-protein] C-acyltransferase (decarboxylating) (EC 2.3.1.85, 2.3.1.86), encoded by k141_481_7961_8797. KEGG R04960; MetaNetX MNXR109251.
- H+ + NADPH + 3-oxodecanoyl-acp -> NADP + (R)-3-Hydroxydecanoyl-[acyl-carrier protein] in the cytosol. (3R)-3-Hydroxydecanoyl-[acyl-carrier-protein]:NADP+ oxidoreductase (EC 2.3.1.85, 2.3.1.86), encoded by k141_481_7961_8797. KEGG R04534; MetaNetX MNXR94941.
- (R)-3-Hydroxydecanoyl-[acyl-carrier protein] <-> H2O + (2E)-Decenoyl-[acp] in the cytosol. (3R)-3-Hydroxybutanoyl-[acyl-carrier-protein] hydro-lyase (EC 2.3.1.85, 2.3.1.86), encoded by k141_481_7961_8797. KEGG R04535; MetaNetX MNXR94876.
- H+ + NADH + (2E)-Decenoyl-[acp] -> NAD + Decanoyl-ACP in the cytosol. Decanoyl-[acyl-carrier protein]:malonyl-CoA C-acyltransferase(decarboxylating, oxoacyl- and enoyl-reducing) (EC 2.3.1.85, 2.3.1.86), encoded by k141_481_7961_8797. KEGG R04961; MetaNetX MNXR109252.
- H+ + Decanoyl-ACP + Malonyl-acyl-carrierprotein- -> CO2 + 3-oxododecanoyl-acp + ACP in the cytosol. Decanoyl-[acyl-carrier protein]:malonyl-[acyl-carrier-protein] C-acyltransferase (decarboxylating) (EC 2.3.1.85, 2.3.1.86), encoded by k141_481_7961_8797. KEGG R04963; MetaNetX MNXR109254.
- NADP + D-3-Hydroxydodecanoyl-[acp] <-> H+ + NADPH + 3-oxododecanoyl-acp in the cytosol. (3R)-3-Hydroxydodecanoyl-[acyl-carrier-protein]:NADP+ oxidoreductase (EC 2.3.1.85, 2.3.1.86), encoded by k141_481_7961_8797. KEGG R04964; MetaNetX MNXR94942.
- H2O + Decanoyl-ACP -> H+ + ACP + Decanoate in the cytosol. fatty-acyl-ACP hydrolase (EC 3.1.2.14), no gene assigned. KEGG R08158; MetaNetX MNXR111735.
- H2O + Octanoyl-ACP -> H+ + ACP + octanoate in the cytosol. fatty-acyl-ACP hydrolase (EC 3.1.2.14), no gene assigned. KEGG R08157; MetaNetX MNXR111734.
- HMA <-> H2O + (2E)-Tetradecenoyl-[acp] in the cytosol. (3R)-3-Hydroxypalmitoyl-[acyl-carrier-protein] hydro-lyase (EC 2.3.1.85, 2.3.1.86), encoded by k141_481_7961_8797. KEGG R04568; MetaNetX MNXR94879.
- H+ + NADH + (2E)-Tetradecenoyl-[acp] -> NAD + Myristoyl-ACP in the cytosol. Tetradecanoyl-[acyl-carrier protein]:malonyl-CoA C-acyltransferase(decarboxylating, oxoacyl- and enoyl-reducing) (EC 2.3.1.85, 2.3.1.86), encoded by k141_481_7961_8797. KEGG R04966; MetaNetX MNXR109255.
- H+ + Myristoyl-ACP + Malonyl-acyl-carrierprotein- -> CO2 + 3-oxohexadecanoyl-acp + ACP in the cytosol. Tetradecanoyl-[acyl-carrier protein]:malonyl-[acyl-carrier-protein] C-acyltransferase (decarboxylating) (EC 2.3.1.85, 2.3.1.86), encoded by k141_481_7961_8797. KEGG R04968; MetaNetX MNXR109257.
- NADP + R-3-hydroxypalmitoyl-acyl-carrierprotein- <-> H+ + NADPH + 3-oxohexadecanoyl-acp in the cytosol. (3R)-3-Hydroxypalmitoyl-[acyl-carrier-protein]:NADP+ oxidoreductase (EC 2.3.1.85, 2.3.1.86), encoded by k141_481_7961_8797. KEGG R04543; MetaNetX MNXR94946.
- H2O + Myristoyl-ACP -> H+ + ACP + Myristic acid in the cytosol. fatty-acyl-ACP hydrolase (EC 3.1.2.14), no gene assigned. KEGG R08159; MetaNetX MNXR111736.
- NADP + (R)-3-Hydroxybutanoyl-[acyl-carrier protein] <-> H+ + NADPH + Acetoacetyl-ACP in the cytosol. (3R)-3-Hydroxybutanoyl-[acyl-carrier protein]:NADP+ oxidoreductase (EC 2.3.1.85, 2.3.1.86), encoded by k141_481_7961_8797. KEGG R04533; MetaNetX MNXR94951.
- H+ + Malonyl-acyl-carrierprotein- + Acetyl-ACP -> CO2 + Acetoacetyl-ACP + ACP in the cytosol. Acyl-[acyl-carrier-protein]:malonyl-[acyl-carrier-protein] C-acyltransferase (decarboxylating) (EC 2.3.1.85, 2.3.1.86), encoded by k141_481_7961_8797. KEGG R04355; MetaNetX MNXR100912.
- H2O + Octadecanoyl-ACP -> H+ + ACP + ocdca in the cytosol. fatty-acyl-ACP hydrolase (EC 3.1.2.14), no gene assigned.
- H2O + Stearoyl-[acyl-carrier protein] -> H+ + ACP + ocdca in the cytosol. RXN-9548 (EC 3.1.2.14), no gene assigned.